Shewanella_amazonensis_SB2B_SEED_model (yw595/SEED): Mevalonate Branch of Isoprenoid Biosynthesis
Organism: Shewanella amazonensis SB2B
8 reactions and 6 genes.

reaction | equation | compartment | EC | gene rule | PMID
rxn03909: 1-Deoxy-D-xylulose-5-phosphate pyruvate-lyase (carboxylating) | Pyruvate + H+ + Glyceraldehyde3-phosphate => CO2 + 1-deoxy-D-xylulose5-phosphate | cytosol | 2.2.1.7 | peg.2280 | -
rxn03958: 1-Deoxy-D-xylulose-5-phosphate isomeroreductase | NADP + 2-C-methyl-D-erythritol4-phosphate <=> NADPH + H+ + 1-deoxy-D-xylulose5-phosphate | cytosol | 1.1.1.267 | peg.1077 | -
rxn03908: ATP: 4-(Cytidine 5'-diphospho)-2-C-methyl-D-erythritol | ATP + 4--cytidine5-diphospho-2-C-methyl-D-erythritol <=> ADP + 2-phospho-4--cytidine5-diphospho-2-C-methyl-D-erythritol | cytosol | 2.7.1.148 | peg.2409 | -
rxn03910: 2-Phospho-4-(cytidine 5'-diphospho)-2-C-methyl-D-erythritol | 2-phospho-4--cytidine5-diphospho-2-C-methyl-D-erythritol <=> CMP + 2-C-methyl-D-erythritol2-4-cyclodiphosphate | cytosol | 4.6.1.12 | peg.979 | -
rxn04113: isopentenyl-diphosphate:NAD(P)+ oxidoreductase | NADPH + H+ + 1-Hydroxy-2-methyl-2-butenyl 4-diphosphate => H2O + NADP + Isopentenyldiphosphate | cytosol | 1.17.1.2 | peg.874 | -
rxn04308: di-trans,poly-cis-Decaprenyl-diphosphate:isopentenyl-diphosphate | 7 Isopentenyldiphosphate + trans,trans,cis-Geranylgeranyl diphosphate => 7 PPi + Bactoprenyl diphosphate | cytosol | 2.5.1.31 | peg.1075 | -
rxn03843: Farnesyl diphosphate:Isopentenyl diphosphate farnesyl transferase | Isopentenyldiphosphate + Farnesyldiphosphate => PPi + trans,trans,cis-Geranylgeranyl diphosphate | cytosol | 2.5.1.- | peg.1075 | -
rxn04996: dimethyallyl diphosphate:NADP+ oxidoreductase | NADPH + H+ + 1-Hydroxy-2-methyl-2-butenyl 4-diphosphate => H2O + NADP + DMAPP | cytosol | 1.17.1.2 | peg.874 | -

Genes: peg.979, peg.2280, peg.2409, peg.1075, peg.874, peg.1077